Ubiquinone and other terpenoid-quinone biosynthesis in Enterococcus faecium E2134
Subsystem of AGORA2 Enterococcus faecium E2134, a genome-scale metabolic model of Enterococcus faecium E2134, version 2.01. It holds 19 reactions and 2 genes.

- chorismate ⇌ Isochorismate in the cytosol. isochorismate synthase (EC 5.4.99.6), no gene assigned. MetaNetX MNXR3070.
- 2-Oxoglutarate + H+ + Isochorismate ⇌ 2-Succinyl-6-hydroxy-2,4-cyclohexadiene-1-carboxylate + CO2 + Pyruvate in the cytosol. 2 succinyl 6 hydroxy 2 4 cyclohexadiene 1 carboxylate synthase (EC 4.2.99.20, 2.2.1.9), no gene assigned. MetaNetX MNXR27537.
- 2-Succinyl-6-hydroxy-2,4-cyclohexadiene-1-carboxylate → H2O + o-Succinylbenzoate in the cytosol. O-succinylbenzoate-CoA synthase (EC 4.2.1.-), no gene assigned. MetaNetX MNXR4945.
- ATP + CoA + o-Succinylbenzoate → AMP + Diphosphate + O-Succinylbenzoyl-CoA in the cytosol. o-succinylbenzoate-CoA ligase (EC 6.2.1.26), no gene assigned. MetaNetX MNXR4944.
- H+ + O-Succinylbenzoyl-CoA → 1,4-Dihydroxy-2-naphthoyl-CoA + H2O in the cytosol. 1,4-dihydroxy-2-naphthoyl-CoA synthase, no gene assigned.
- 1,4-Dihydroxy-2-naphthoyl-CoA + H2O → CoA + 1,4-Dihydroxy-2-naphthoate + H+ in the cytosol. 1,4-dihydroxy-2-naphthoyl-CoA hydrolase, no gene assigned.
- 1,4-Dihydroxy-2-naphthoate + all-trans-Octaprenyl diphosphate → 2-Demethylmenaquinone 8 + CO2 + H+ + Diphosphate in the cytosol. 1,4-dihydroxy-2-naphthoate octaprenyltransferase, encoded by 1138919.3.2229.peg.
- 2-Demethylmenaquinone 8 + S-Adenosyl-L-methionine ⇌ S-Adenosyl-L-homocysteine + H+ + Menaquinone 8 in the cytosol. S-adenosylmethione:2-demthylmenaquinone methyltransferase (menaquinone 8), no gene assigned. MetaNetX MNXR68360.
- S-Adenosyl-L-homocysteine + Menaquinol 7 + NADP+ → 2-Demethylmenaquinone 7 + S-Adenosyl-L-methionine + NADPH in the cytosol. S-adenosylmethione,2-demthylmenaquinone methyltransferase (menaquinone 7), no gene assigned. MetaNetX MNXR93929.
- 2-Demethylmenaquinone 7 + CO2 + NADH + Diphosphate → 1,4-Dihydroxy-2-naphthoate + all-trans-Heptaprenyl diphosphate + NAD+ in the cytosol. 1,4-dihydroxy-2-naphthoate polyprenyltransferase (EC 2.5.1.74), no gene assigned. MetaNetX MNXR79883.
- 1,4-Dihydroxy-2-naphthoate + H+ + all-trans-Octaprenyl diphosphate → 2-Demethylmenaquinol 8 + CO2 + Diphosphate in the cytosol. 1,4-dihydroxy-2-naphthoate octaprenyltransferase (EC 2.5.1.74), no gene assigned. MetaNetX MNXR55224.
- 2-Demethylmenaquinol 8 + S-Adenosyl-L-methionine → S-Adenosyl-L-homocysteine + H+ + Menaquinol 8 in the cytosol. S-adenosylmethione:2-demthylmenaquinole methyltransferase (menaquinone 8) (EC 2.1.1.163), no gene assigned. MetaNetX MNXR710.
- 2-Octaprenyl-3-methyl-5-hydroxy-6-methoxy-1,4-benzoquinol + S-Adenosyl-L-methionine → S-Adenosyl-L-homocysteine + H+ + Ubiquinol-8 in the cytosol. 3-Dimethylubiquinonol 3-methyltransferase (EC 2.1.1.64), no gene assigned. MetaNetX MNXR1632.
- 2-Octaprenyl-6-methoxy-1,4-benzoquinol + S-Adenosyl-L-methionine → 2-Octaprenyl-3-methyl-6-methoxy- 1,4-benzoquinol + S-Adenosyl-L-homocysteine + H+ in the cytosol. 2-Octaprenyl-6-methoxy-benzoquinol methylase (EC 2.1.1.201), no gene assigned. MetaNetX MNXR69584.
- 2-Octaprenyl-3-methyl-6-methoxy- 1,4-benzoquinol + 2 ATP + 3 H2O + NAD+ → 2-Octaprenyl-3-methyl-5-hydroxy-6-methoxy-1,4-benzoquinol + 2 ADP + 3 H+ + NADH + 2 phosphate in the cytosol. 2-Octaprenyl-3-methyl-6-methoxy-1,4-benzoquinol hydroxylase (anaerobic) (EC 1.14.13.-), no gene assigned. MetaNetX MNXR69587.
- O-Succinylbenzoyl-CoA → CoA + 1,4-Dihydroxy-2-naphthoate in the cytosol. naphthoate synthase (EC 4.1.3.36), no gene assigned. MetaNetX MNXR3857.
- 2-Octaprenyl-6-methoxyphenol + 2 ATP + 3 H2O + NAD+ → 2-Octaprenyl-6-methoxy-1,4-benzoquinol + 2 ADP + 3 H+ + NADH + 2 phosphate in the cytosol. 2-octaprenyl-6-methoxyphenol hydroxylase (anaerobic) (EC 1.14.13.-), no gene assigned.
- 3-Octaprenyl-4-hydroxybenzoate + H+ → 2-Octaprenylphenol + CO2 in the cytosol. Octaprenyl-hydroxybenzoate decarboxylase (EC 4.1.1.-), encoded by 1138919.3.1862_6.peg. MetaNetX MNXR3978.
- 2-Octaprenylphenol + 2 ATP + 3 H2O + NAD+ → 2-Octaprenyl-6-hydroxyphenol + 2 ADP + 3 H+ + NADH + 2 phosphate in the cytosol. 2-Octaprenylphenol hydroxylase (anaerobic), no gene assigned. MetaNetX MNXR3981.